Pathway: Phosphotransferase system (PTS) - Pseudoalteromonas sp. A25
KEGG pathway psaz02060
Organism: Pseudoalteromonas sp. A25 (Prokaryotes > Bacteria > other Gammaproteobacteria > Pseudoalteromonas)
The steps and any description are KEGG's general ones. This genome's genes are matched to them by orthology.
Class: Environmental Information Processing > Membrane transport

Interactions and regulation (reference wiring, genes placed by orthology)
  ptsP activates npr by phosphorylation.
  npr activates ptsN by phosphorylation.
  Nitrogen is linked to ptsN (relation type not given).

Genes
  ptsP (PA25_10270): phosphoenolpyruvate--protein phosphotransferase [K08484; EC 2.7.3.9]
  npr (PA25_02800): phosphocarrier protein NPr [K08485]
  ptsN (PA25_02820): PTS IIA-like nitrogen-regulatory protein PtsN [K02806; EC 2.7.1.-]
